Organism: Rattus norvegicus
Category: Metabolic

Description
A triglyceride (TG, triacylglycerol, TAG, or triacylglyceride) is an ester derived from glycerol and three fatty acids. Triglycerides are the main constituents of body fat in humans and other animals, as well as vegetable fat. They are also present in the blood to enable the bidirectional transference of adipose fat and blood glucose from the liver, and are a major component of human skin oils (Wikipedia). De novo biosynthesis of triglycerides is also known as the phosphatidic acid pathway, and it is mainly associated with the liver and adipose tissue. All membrane-localized enzymes are coloured dark green in the image. First, dihydroxyacetone phosphate (or glycerone phosphate) from glycolysis is used by the cytosolic enzyme glycerol-3-phosphate dehydrogenase [NAD(+)] to synthesize sn-glycerol 3-phosphate. Second, the mitochondrial outer membrane enzyme glycerol-3-phosphate acyltransferase esterifies an acyl-group to the sn-1 position of sn-glycerol 3-phosphate to form 1-acyl-sn-glycerol 3-phosphate (lysophosphatidic acid or LPA). The next three steps are localized to the endoplasmic reticulum membrane. The enzyme 1-acyl-sn-glycerol-3-phosphate acyltransferase converts LPA into phosphatidic acid (1,2-diacyl-sn-glycerol 3-phosphate) by esterifying an acyl-group to the sn-2 position of the glycerol backbone. Next, magnesium-dependent phosphatidate phosphatase catalyzes the conversion of phosphatidic acid into diacylglycerol. Last, the enzyme diacylglycerol O-acyltransferase synthesizes triacylglycerol from diacylglycerol and a fatty acyl-CoA.

Reactions and transport
1. NADH + Dihydroxyacetone phosphate + Hydrogen Ion => NAD + Glycerol 3-phosphate; catalysed by Glycerol-3-phosphate dehydrogenase [NAD(+)], cytoplasmic (Gpd1l)
2. Eicosanoyl-CoA + Glycerol 3-phosphate => Coenzyme A + LPA(20:0/0:0); catalysed by Glycerol-3-phosphate acyltransferase 2, mitochondrial (Gpat2)
3. Transport: LPA(20:0/0:0) [Mitochondrial Outer Membrane] => LPA(20:0/0:0) [Endoplasmic Reticulum Membrane]
4. LPA(20:0/0:0) + Dihomo-gamma-Linolenoyl-CoA => Coenzyme A + PA(20:0/20:3(8Z,11Z,14Z)); catalysed by 1-acylglycerol-3-phosphate O-acyltransferase 1
5. Water + PA(20:0/20:3(8Z,11Z,14Z)) => DG(20:0/20:3(8Z,11Z,14Z)/0:0) + Phosphate; catalysed by Lipin 2
6. DG(20:0/20:3(8Z,11Z,14Z)/0:0) + Osbondoyl-CoA => Coenzyme A + TG(20:0/20:3(8Z,11Z,14Z)/22:5(4Z,7Z,10Z,13Z,16Z)); catalysed by Diacylglycerol O-acyltransferase (Dgat1)

Linked pathways
Glycolysis via Dihydroxyacetone phosphate

Proteins
Glycerol-3-phosphate dehydrogenase [NAD(+)] (Gpd1l, D3ZAP9); Glycerol-3-phosphate acyltransferase 2, mitochondrial (Gpat2, D3ZI76); 1-acylglycerol-3-phosphate O-acyltransferase 1; Lipin 2; Diacylglycerol O-acyltransferase 1 (Dgat1, Q9ERM3)

Metabolites
Coenzyme A; DG(20:0/20:3(8Z,11Z,14Z)/0:0); Dihomo-gamma-Linolenoyl-CoA; Dihydroxyacetone phosphate; Eicosanoyl-CoA; Glycerol 3-phosphate; Hydrogen Ion; LPA(20:0/0:0); NAD; NADH; Osbondoyl-CoA; PA(20:0/20:3(8Z,11Z,14Z)); Phosphate; TG(20:0/20:3(8Z,11Z,14Z)/22:5(4Z,7Z,10Z,13Z,16Z)); Water

Pathway: De Novo Triacylglycerol Biosynthesis TG(20:0/20:3(8Z,11Z,14Z)/22:5(4Z,7Z,10Z,13Z,16Z)) (SMP0091526, PW092547)